A KEGG organism pathway
Organism: Agrilus planipennis (emerald ash borer) (Eukaryotes > Animals > Insects > Coleoptera)
Projected from a reference pathway through KEGG orthologs, so not all of it need apply to this organism.

[Reaction sequence 1]
1. Oxaloacetate + Acetyl-CoA => Citrate. Citrate + CoA <=> Acetyl-CoA + H2O + Oxaloacetate (R00351, EC 2.3.3.1). Catalysed by citrate synthase: kdn (108737743).
2. Citrate => Isocitrate. Citrate <=> cis-Aconitate + H2O (R01325, EC 4.2.1.3). Catalysed by aconitate hydratase: 108737703. Then: Isocitrate <=> cis-Aconitate + H2O (R01900, EC 4.2.1.3). Catalysed by aconitate hydratase: 108737703. Alternatively: Citrate <=> Isocitrate (R01324, EC 4.2.1.3). Catalysed by aconitate hydratase: 108737703.
3. Isocitrate => 2-Oxoglutarate. Isocitrate + NADP+ <=> Oxalosuccinate + NADPH + H+ (R01899, EC 1.1.1.42). Catalysed by isocitrate dehydrogenase: Idh (108744391). Then: Oxalosuccinate <=> 2-Oxoglutarate + CO2 (R00268, EC 1.1.1.42). Catalysed by isocitrate dehydrogenase: Idh. Alternatively: Isocitrate + NADP+ <=> 2-Oxoglutarate + CO2 + NADPH + H+ (R00267, EC 1.1.1.42). Catalysed by isocitrate dehydrogenase: Idh. Alternatively: Isocitrate + NAD+ <=> 2-Oxoglutarate + CO2 + NADH + H+ (R00709, EC 1.1.1.41). Catalysed by isocitrate dehydrogenase (NAD+): Idh3a (108733826), 108741147, 108742097, Idh3b (108745217).

[Further reactions]
- 3-Methyl-2-oxobutanoic acid <=> L-Valine. L-Valine + 2-Oxoglutarate <=> 3-Methyl-2-oxobutanoic acid + L-Glutamate (R01214, EC 2.6.1.42). Catalysed by branched-chain amino acid aminotransferase: Bcat (108735162).
- (S)-3-Methyl-2-oxopentanoic acid <=> L-Isoleucine. L-Isoleucine + 2-Oxoglutarate <=> (S)-3-Methyl-2-oxopentanoic acid + L-Glutamate (R02199, EC 2.6.1.42). Catalysed by branched-chain amino acid aminotransferase: Bcat.
- N-Acetylornithine => L-Ornithine. N-Acetylornithine + H2O <=> Acetate + L-Ornithine (R00669, EC 3.5.1.14). Catalysed by aminoacylase: 108734169.
- 2-Oxoglutarate <=> L-Glutamate. L-Alanine + 2-Oxoglutarate <=> Pyruvate + L-Glutamate (R00258, EC 2.6.1.2). Catalysed by alanine transaminase: 108744664, 108744665.
- Links 2-Oxoglutarate + L-Phenylalanine and L-Glutamate + Phenylpyruvate. L-Phenylalanine + 2-Oxoglutarate <=> Phenylpyruvate + L-Glutamate (R00694, EC 2.6.1.1). Catalysed by aspartate aminotransferase, cytoplasmic: 108735591, 108741316; aspartate aminotransferase, mitochondrial: Got2 (108739821).
- Links 2-Oxoglutarate + L-Tyrosine and L-Glutamate + 3-(4-Hydroxyphenyl)pyruvate. L-Tyrosine + 2-Oxoglutarate <=> 3-(4-Hydroxyphenyl)pyruvate + L-Glutamate (R00734, EC 2.6.1.1). Catalysed by aspartate aminotransferase, cytoplasmic: 108735591, 108741316; aspartate aminotransferase, mitochondrial: Got2.
- 2-Oxoglutarate => Succinyl-CoA. 2-Oxoglutarate + CoA + NAD+ <=> Succinyl-CoA + CO2 + NADH + H+ (R08549, EC 1.2.1.105). Catalysed by 2-oxoglutarate dehydrogenase E1 component: Nc73EF (108733029); dihydrolipoyl dehydrogenase: 108734247; 2-oxoglutarate dehydrogenase E2 component (dihydrolipoamide succinyltransferase): 108735488.
- 2-Oxoadipate => Glutaryl-CoA. 2-Oxoadipate + CoA + NAD+ <=> Glutaryl-CoA + CO2 + NADH + H+ (R01933, EC 1.2.1.-). Catalysed by dihydrolipoyl dehydrogenase: 108734247; 2-oxoglutarate dehydrogenase E2 component (dihydrolipoamide succinyltransferase): 108735488; 2-oxoadipate dehydrogenase E1 component: 108738254.
- 2-Oxoadipate <=> L-2-Aminoadipate. L-2-Aminoadipate + 2-Oxoglutarate <=> 2-Oxoadipate + L-Glutamate (R01939, EC 2.6.1.39). Catalysed by kynurenine/2-aminoadipate aminotransferase: 108734116.
- Pyruvate => Acetyl-CoA. Pyruvate + CoA + NAD+ <=> Acetyl-CoA + CO2 + NADH + H+ (R00209, EC 1.2.1.104). Catalysed by pyruvate dehydrogenase E1 component subunit alpha: 108734458, 108740283, 108741758; pyruvate dehydrogenase E1 component subunit beta: 108735680, 108735681; dihydrolipoyl dehydrogenase: 108734247; pyruvate dehydrogenase E2 component (dihydrolipoyllysine-residue acetyltransferase): muc (108743223).
- 3-Methyl-2-oxobutanoic acid => 2-Methylpropanoyl-CoA. 3-Methyl-2-oxobutanoic acid + CoA + NAD+ <=> 2-Methylpropanoyl-CoA + CO2 + NADH + H+ (R01210, EC 1.2.1.25). Catalysed by 2-oxoisovalerate dehydrogenase E1 component subunit alpha: BckdhA (108738561); 2-oxoisovalerate dehydrogenase E1 component subunit beta: BckdhB (108733423); dihydrolipoyl dehydrogenase: 108734247; 2-oxoisovalerate dehydrogenase E2 component (dihydrolipoyl transacylase): Dbct (108734754).
- 2-Oxobutanoate <=> (S)-2-Aminobutanoate. (S)-2-Aminobutanoate + 2-Oxoglutarate <=> 2-Oxobutanoate + L-Glutamate (R10991, EC 2.6.1.42). Catalysed by branched-chain amino acid aminotransferase: Bcat.
- 2-Oxobutanoate <=> (S)-2-Aminobutanoate. L-Alanine + 2-Oxobutanoate <=> Pyruvate + (S)-2-Aminobutanoate (R10992, EC 2.6.1.44). Catalysed by alanine-glyoxylate transaminase / (R)-3-amino-2-methylpropionate-pyruvate transaminase: 108744670, 108744729.
- (S)-3-Methyl-2-oxopentanoic acid => (S)-2-Methylbutanoyl-CoA. (S)-3-Methyl-2-oxopentanoic acid + CoA + NAD+ <=> (S)-2-Methylbutanoyl-CoA + CO2 + NADH + H+ (R03171, EC 1.2.1.25). Catalysed by 2-oxoisovalerate dehydrogenase E1 component subunit alpha: BckdhA; 2-oxoisovalerate dehydrogenase E1 component subunit beta: BckdhB; dihydrolipoyl dehydrogenase: 108734247; 2-oxoisovalerate dehydrogenase E2 component (dihydrolipoyl transacylase): Dbct.
- Oxaloacetate <=> L-Aspartate. L-Aspartate + 2-Oxoglutarate <=> Oxaloacetate + L-Glutamate (R00355, EC 2.6.1.1). Catalysed by aspartate aminotransferase, cytoplasmic: 108735591, 108741316; aspartate aminotransferase, mitochondrial: Got2.
- 4-Methyl-2-oxopentanoate <=> L-Leucine. L-Leucine + 2-Oxoglutarate <=> 4-Methyl-2-oxopentanoate + L-Glutamate (R01090, EC 2.6.1.42). Catalysed by branched-chain amino acid aminotransferase: Bcat.
- 4-Methyl-2-oxopentanoate => 3-Methylbutanoyl-CoA. 4-Methyl-2-oxopentanoate + CoA + NAD+ <=> 3-Methylbutanoyl-CoA + CO2 + NADH + H+ (R01651, EC 1.2.1.25). Catalysed by 2-oxoisovalerate dehydrogenase E1 component subunit alpha: BckdhA; 2-oxoisovalerate dehydrogenase E1 component subunit beta: BckdhB; dihydrolipoyl dehydrogenase: 108734247; 2-oxoisovalerate dehydrogenase E2 component (dihydrolipoyl transacylase): Dbct.
- L-Alanine <=> Pyruvate. L-Alanine + Glyoxylate <=> Pyruvate + Glycine (R00369, EC 2.6.1.44). Catalysed by alanine-glyoxylate transaminase / (R)-3-amino-2-methylpropionate-pyruvate transaminase: 108744670, 108744729; alanine-glyoxylate transaminase / serine-glyoxylate transaminase / serine-pyruvate transaminase: 108738078, 108738087, 108738088.
- Links 2-Oxo-5-methylthiopentanoic acid and Homomethionine. 2-Oxo-5-methylthiopentanoic acid + L-Amino acid <=> Homomethionine + 2-Oxo acid (R08622, EC 2.6.1.-). Catalysed by branched-chain amino acid aminotransferase: Bcat.
- Links 2-Oxo-6-methylthiohexanoic acid and Dihomomethionine. 2-Oxo-6-methylthiohexanoic acid + L-Amino acid <=> Dihomomethionine + 2-Oxo acid (R08626, EC 2.6.1.-). Catalysed by branched-chain amino acid aminotransferase: Bcat.

This pathway is 2-Oxocarboxylic acid metabolism - Agrilus planipennis (emerald ash borer).
KEGG pathway apln01210
Class: Pathway map

[Modules complete in this genome]
- Lysine degradation, lysine => saccharopine => acetoacetyl-CoA (M00032)
- Citrate cycle, first carbon oxidation, oxaloacetate => 2-oxoglutarate (M00010)
- Citrate cycle, second carbon oxidation, 2-oxoglutarate => oxaloacetate (M00011)
- Pyruvate oxidation, pyruvate => acetyl-CoA (M00307)
